Cardiolipin Biosynthesis CL(10:0/i-13:0/a-15:0/i-17:0) (SMP0180824)

Organism: Homo sapiens
Category: Metabolite Pathway / Metabolic

Summary
Cardiolipin (CL) is an important component of the inner mitochondrial membrane where it constitutes about 20% of the total lipid composition. It is essential for the optimal function of numerous enzymes that are involved in mitochondrial energy metabolism (Wikipedia). Cardiolipin biosynthesis occurs mainly in the mitochondria, but there also exists an alternative synthesis route for CDP-diacylglycerol that takes place in the endoplasmic reticulum. This second route may supplement this pathway. All membrane-localized enzymes are coloured dark green in the image. First, dihydroxyacetone phosphate (or glycerone phosphate) from glycolysis is used by the cytosolic enzyme glycerol-3-phosphate dehydrogenase [NAD(+)] to synthesize sn-glycerol 3-phosphate. Second, the mitochondrial outer membrane enzyme glycerol-3-phosphate acyltransferase esterifies an acyl-group to the sn-1 position of sn-glycerol 3-phosphate to form 1-acyl-sn-glycerol 3-phosphate (lysophosphatidic acid or LPA). Third, the enzyme 1-acyl-sn-glycerol-3-phosphate acyltransferase converts LPA into phosphatidic acid (PA or 1,2-diacyl-sn-glycerol 3-phosphate) by esterifying an acyl-group to the sn-2 position of the glycerol backbone. PA is then transferred to the inner mitochondrial membrane to continue cardiolipin synthesis. Fourth, magnesium-dependent phosphatidate cytidylyltransferase catalyzes the conversion of PA into CDP-diacylglycerol. Fifth, CDP-diacylglycerol--glycerol-3-phosphate 3-phosphatidyltransferase synthesizes phosphatidylglycerophosphate (PGP). Sixth, phosphatidylglycerophosphatase and protein-tyrosine phosphatase dephosphorylates PGP to form phosphatidylglycerol (PG). Last, cardiolipin synthase catalyzes the synthesis of cardiolipin by transferring a phosphatidyl group from a second CDP-diacylglycerol to PG. It requires a divalent metal cation cofactor.

Proteins
Glycerol-3-phosphate dehydrogenase [NAD(+)], cytoplasmic (GPD1, P21695); 1-Acyl-sn-glycerol-3-phosphate acyltransferase epsilon (AGPAT5, Q9NUQ2); Phosphatidate cytidylyltransferase 2 (CDS2, O95674); CDP-diacylglycerol--glycerol-3-phosphate 3-phosphatidyltransferase, mitochondrial (PGS1, Q32NB8); Phosphatidylglycerophosphatase and protein-tyrosine phosphatase 1 (PTPMT1, Q8WUK0); Cardiolipin synthase (CRLS1, Q9UJA2); Glycerol-3-phosphate acyltransferase

Genes in the diagram
GPAM

Metabolites
CDP-DG(a-15:0/i-17:0); Coenzyme A; Cytidine monophosphate; Cytidine triphosphate; Decanoyl-CoA; Dihydroxyacetone phosphate; Glycerol 3-phosphate; Hydrogen Ion; Isotridecanoyl-CoA; LysoPA(10:0/0:0); NAD; NADH; PA(10:0/i-13:0); PG(16:0/16:0); Phosphate; Pyrophosphate; Water

Reactions among these elements
1. Dihydroxyacetone phosphate + NADH => Glycerol 3-phosphate + NAD; enzyme: Glycerol-3-phosphate dehydrogenase [NAD(+)], cytoplasmic (GPD1)
2. Decanoyl-CoA + Glycerol 3-phosphate => Coenzyme A + LysoPA(10:0/0:0); enzyme: Glycerol-3-phosphate acyltransferase (GPAM), glycerol-3-phosphate acyltransferase
3. LysoPA(10:0/0:0) + Isotridecanoyl-CoA => Coenzyme A + PA(10:0/i-13:0); enzyme: 1-Acyl-sn-glycerol-3-phosphate acyltransferase epsilon

References
PMID 16678169, PMID 21173190, PMID 22409430, PMID 18238778, PMID 16460752, PMID 24549054, PMID 7772607, PMID 14702039, PMID 17974005